One subsystem of Gut microbiome atlas model msp_0318, a genome-scale metabolic model of Alistipes indistinctus (metagenomic species pangenome msp_0318): 23 reactions.
The model file names no subsystems; reactions are grouped by the subsystem or pathway that their identifiers have in BiGG, VMH, KEGG or MetaCyc, so a group may be only a fragment of its pathway.

reaction | equation | compartment | EC | gene rule | PMID
Succinyl-CoA:glycine C-succinyl-transferase(decarboxylating) | CoA + L-2-Amino-acetoacetate → Acetyl-CoA + Glycine | cytosol | 2.3.1.29, 2.3.1.37 | - | -
L-Serine:glyoxylate aminotransferase | Glyoxalate + L-Serine ⇌ Glycine + Hydroxypyruvate | cytosol | 2.6.1.45 | - | -
L-Threonine acetaldehyde-lyase | Glycine + Acetaldehyde → L-Threonine | cytosol | 4.1.2.5 | - | -
5,10-Methylenetetrahydrofolate:glycine hydroxymethyltransferase | H2O + Glycine + 5-10-Methylenetetrahydrofolate ⇌ L-Serine + Tetrahydrofolate | cytosol | 2.1.2.1 | - | -
L-serine ammonia-lyase | L-Serine → NH3 + Pyruvate | cytosol | 4.2.1.13, 4.3.1.15, 4.3.1.17, 4.3.1.19 | - | -
L-Serine:pyruvate aminotransferase | Pyruvate + L-Serine ⇌ L-Alanine + Hydroxypyruvate | cytosol | 2.6.1.51 | - | -
L-Serine hydro-lyase (adding indoleglycerol-phosphate) | L-Serine + Indoleglycerol phosphate → H2O + L-Tryptophan + Glyceraldehyde3-phosphate | cytosol | 4.2.1.20 | - | -
CDPdiacylglycerol:L-serine 3-O-phosphatidyltransferase | L-Serine + CDP-diacylglycerol → CMP + H+ + ps_BS | cytosol | 2.7.8.8 | - | -
S-aminomethyldihydrolipoylprotein:(6S)-tetrahydrofolate | Tetrahydrofolate + S-Aminomethyldihydrolipoylprotein ⇌ NH3 + 5-10-Methylenetetrahydrofolate + Dihydrolipolprotein | cytosol | 2.1.2.10 | - | -
dihydrolipoylprotein:NAD+ oxidoreductase | NAD + Dihydrolipolprotein ⇌ NADH + H+ + Lipoylprotein | cytosol | 1.8.1.4 | - | -
glycine:lipoylprotein oxidoreductase (decarboxylating and | Glycine + H+ + Lipoylprotein → CO2 + S-Aminomethyldihydrolipoylprotein | cytosol | 1.4.4.2 | - | -
ATP:L-aspartate 4-phosphotransferase | ATP + L-Aspartate + H+ ⇌ ADP + 4-Phospho-L-aspartate | cytosol | 2.7.2.4 | - | -
L-Aspartate-4-semialdehyde:NADP+ oxidoreductase (phosphorylating) | NADP + Phosphate + L-Aspartate4-semialdehyde ⇌ NADPH + 4-Phospho-L-aspartate | cytosol | 1.2.1.11 | - | -
L-O-Phosphoserine phosphohydrolase | H2O + phosphoserine → Phosphate + L-Serine + H+ | cytosol | 3.1.3.3 | - | -
L-Threonine:NAD+ oxidoreductase | NADH + H+ + L-2-Amino-acetoacetate → NAD + L-Threonine | cytosol | 1.1.1.103 | - | -
L-Homoserine:NAD+ oxidoreductase | NADH + H+ + L-Aspartate4-semialdehyde → NAD + L-Homoserine | cytosol | 1.1.1.3 | - | -
ATP:L-homoserine O-phosphotransferase | ATP + L-Homoserine → ADP + O-Phospho-L-homoserine | cytosol | 2.7.1.39 | - | -
O-Phospho-L-homoserine phospho-lyase (adding water) | H2O + O-Phospho-L-homoserine → Phosphate + H+ + L-Threonine | cytosol | 4.2.3.1, 4.2.99.2 | - | -
L-Homoserine:NADP+ oxidoreductase | NADPH + H+ + L-Aspartate4-semialdehyde → NADP + L-Homoserine | cytosol | 1.1.1.3 | - | -
3-Phosphoserine:2-oxoglutarate aminotransferase | 2-Oxoglutarate + phosphoserine ⇌ L-Glutamate + 3-Phosphonooxypyruvate | cytosol | 2.6.1.52 | - | -
3-Phospho-D-glycerate:NAD+ 2-oxidoreductase | NADH + H+ + 3-Phosphonooxypyruvate → NAD + 3-Phosphoglycerate | cytosol | 1.1.1.95 | - | -
L-Allothreonine acetaldehyde-lyase | L-Allothreonine → Glycine + Acetaldehyde | cytosol | 4.1.2.5 | - | -
L-2,4-diaminobutanoate carboxy-lyase | H+ + L-2,4-Diaminobutyrate → CO2 + 1,3-Propanediamine | cytosol | 4.1.1.86 | - | -

Subsystem: Glycine, serine and threonine metabolism